AGORA2 Bacillus cereus Rock4 2: Biotin metabolism
Organism: Bacillus cereus Rock4 2
10 reactions and 15 genes.

1. 8-amino-7-oxononanoate synthase (AOXSr), EC 2.3.1.47
   L-alanine + H+ + Pimeloyl-CoA <-> 8-Amino-7-oxononanoate + CO2 + CoA  (cytosol)
   Genes: WP_001077288.1 or BCERE0023_RS19850
   MetaNetX MNXR733

2. adenosylmethionine-8-amino-7-oxononanoate transaminase (AMAOTr), EC 2.6.1.62
   8-Amino-7-oxononanoate + S-Adenosyl-L-methionine <-> S-Adenosyl-4-methylthio-2-oxobutanoate + 7,8-Diaminononanoate  (cytosol)
   Genes: BCERE0023_RS19840 or BCERE0023_RS10720
   MetaNetX MNXR700

3. dethiobiotin synthase (DBTS), EC 6.3.3.3
   ATP + CO2 + 7,8-Diaminononanoate -> ADP + Dethiobiotin + 3 H+ + phosphate  (cytosol)
   Genes: BCERE0023_RS19845
   MetaNetX MNXR1455

4. Biotin synthase (BTS4), EC 2.8.1.6
   S-Adenosyl-L-methionine + Dethiobiotin + Sulfur -> Biotin + 5-Deoxyadenosine + H+ + L-methionine  (cytosol)
   Genes: BCERE0023_RS19865
   MetaNetX MNXR81823

5. Biotin-amide amidohydrolase (BAAH)
   Biotin amide + H2O <-> Biotin + Ammonium  (cytosol)
   Genes: BCERE0023_RS10735 or WP_001078357.1 or WP_000436691.1 or BCERE0023_RS02475

6. Biotin-[Acetyl Coenzyme A-Carboxylase] Ligase (BACCL), EC 6.2.1.11, 6.3.4.10, 6.3.4.11, 6.3.4.15, 6.3.4.9
   ATP + Biotin + H+ -> Biotinyl-5-AMP + Diphosphate  (cytosol)
   Genes: WP_000486742.1
   Rhea 31118; KEGG R01074; MetaNetX MNXR96208

7. biotin-[acetyl-CoA-carboxylase] ligase, irreversible (BACCLi), EC 6.2.1.11, 6.3.4.9, 6.3.4.10, 6.3.4.11, 6.3.4.15
   Biotinyl-5-AMP + Diphosphate -> ATP + Biotin + H+  (cytosol)
   Genes: WP_000486742.1
   MetaNetX MNXR934

8. Holocarboxylase Synthestase (Biotin Protein Ligase) (BTNPL)
   Apocarboxylase (Lys residue) + Biotinyl-5-AMP -> AMP + Holocarboxylase (biotin covalent bound to Lys residue of apoC) + H+  (cytosol)
   Genes: WP_000486742.1
   MetaNetX MNXR96332

9. biotin-carboxyl-carrier-protein:carbon-dioxide ligase (ADP-forming) (BTNCLi)
   Holocarboxylase (biotin covalent bound to Lys residue of apoC) + ATP + Bicarbonate -> ADP + Carboxybiotin-carboxyl-carrier protein + H+ + phosphate  (cytosol)
   Genes: (BCERE0023_RS20575 and BCERE0023_RS07540 and BCERE0023_RS20580 and unknown gene) or WP_000196765.1

10. Biotinidase (Biotin) (BTND1), EC 3.5.1.12
   Biocytin + H2O -> Biotin + L-lysine  (cytosol)
   Genes: WP_000436691.1 or WP_001078357.1 or BCERE0023_RS02475 or BCERE0023_RS10735
   MetaNetX MNXR96331